AGORA2 Escherichia coli IAI1: Histidine metabolism
Organism: Escherichia coli IAI1
16 reactions and 18 genes.

1. ATP phosphoribosyltransferase (ATPPRT), EC 2.4.2.17
   ATP + 5-Phospho-alpha-D-ribose 1-diphosphate → Diphosphate + 1-(5-Phosphoribosyl)-ATP  (cytosol)
   Genes: 585034.5.2062_1.peg

2. phosphoribosyl-ATP pyrophosphatase (PRATPP), EC 3.6.1.31
   H2O + 1-(5-Phosphoribosyl)-ATP → H+ + Diphosphate + 1-(5-Phosphoribosyl)-AMP  (cytosol)
   Genes: 585034.5.2069_5_4.peg

3. phosphoribosyl-AMP cyclohydrolase (PRAMPC), EC 3.5.4.19
   H2O + 1-(5-Phosphoribosyl)-AMP → 1-(5-Phosphoribosyl)-5-[(5-phosphoribosylamino)methylideneamino]imidazole-4-carboxamide  (cytosol)
   Genes: 585034.5.2069_5_4.peg

4. 1-(5-phosphoribosyl)-5-[(5-phosphoribosylamino)methylideneamino)imidazole-4-carboxamide isomerase (PRMICI), EC 5.3.1.16
   1-(5-Phosphoribosyl)-5-[(5-phosphoribosylamino)methylideneamino]imidazole-4-carboxamide ⇌ 5-[(5-phospho-1-deoxyribulos-1-ylamino)methylideneamino]-1-(5-phosphoribosyl)imidazole-4-carboxamide  (cytosol)
   Genes: 585034.5.2067_6.peg

5. Imidazole-glycerol-3-phosphate synthase (IG3PS), EC 2.4.2.-
   L-glutamine + 5-[(5-phospho-1-deoxyribulos-1-ylamino)methylideneamino]-1-(5-phosphoribosyl)imidazole-4-carboxamide → 5-Amino-1-(5-Phospho-D-ribosyl)imidazole-4-carboxamide + D-erythro-1-(Imidazol-4-yl)glycerol 3-phosphate + L-glutamate + H+  (cytosol)
   Genes: 585034.5.2066_7.peg

6. imidazoleglycerol-phosphate dehydratase (IGPDH), EC 4.2.1.19
   D-erythro-1-(Imidazol-4-yl)glycerol 3-phosphate → H2O + 3-(Imidazol-4-yl)-2-oxopropyl phosphate  (cytosol)
   Genes: 585034.5.2065_11_8.peg

7. Histidinol-phosphate aminotransferase (EC 2.6.1.9) (HSTPTr)
   2-Oxoglutarate + L-Histidinol phosphate ⇌ L-glutamate + 3-(Imidazol-4-yl)-2-oxopropyl phosphate  (cytosol)
   Genes: 585034.5.2064_9.peg

8. formimidoylglutamase (FGLU), EC 3.5.3.8
   N-Formimidoyl-L-glutamate + H2O + H+ → Formamide + L-glutamate  (cytosol)
   Genes: ECIAI1_RS21020

9. histidinol-phosphatase (HISTP), EC 3.1.3.15
   H2O + L-Histidinol phosphate → L-Histidinol + phosphate  (cytosol)
   Genes: 585034.5.2065_11_8.peg

10. histidinol dehydrogenase (HISTD), EC 1.1.1.23
   H2O + L-Histidinol + 2 NAD+ → 3 H+ + L-histidine + 2 NADH  (cytosol)
   Genes: 585034.5.2063_15.peg

11. Histidine Decarboxylase (HISDC), EC 4.1.1.22, 4.1.1.28
   H+ + L-histidine → CO2 + Histamine  (cytosol)
   Genes: WP_001005579.1 or ECIAI1_RS20755

12. L-histidinol:NAD+ oxidoreductase (HISTDOX)
   L-Histidinol + NAD+ ⇌ H+ + L-Histidinal + NADH  (cytosol)
   Genes: (ECIAI1_RS10565 or WP_001317939.1) or (WP_001317939.1 or ECIAI1_RS10565)

13. L-histidinal:NAD+ oxidoreductase (HISTLOX)
   H2O + L-Histidinal + NAD+ → 2 H+ + L-histidine + NADH  (cytosol)
   Genes: (ECIAI1_RS10565 or WP_001317939.1) or (ECIAI1_RS10565 or WP_001317939.1)

14. Imidazole Acetaldeyde Dehydrogenase (IMACTD), EC 1.2.1.3
   H2O + imidazole-4-acetaldehyde + NAD+ → 2 H+ + imidazol-4-ylacetate + NADH  (cytosol)
   Genes: WP_000115948.1 or WP_001075690.1 or WP_000153502.1 or WP_000183978.1

15. iad[c] amidohydrolase (INHINDH), EC 3.5.1.4
   H2O + Indole-3-acetamide → indole-3-acetate + Ammonium  (cytosol)
   Genes: ECIAI1_RS01270

16. N-Formyl-L-aspartate amidohydrolase (NFASPAH)
   H2O + N-Formyl-L-aspartate ⇌ L-aspartate + Formate  (cytosol)
   Genes: ECIAI1_RS09255

Genes: 585034.5.2062_1.peg, ECIAI1_RS21020, WP_001005579.1, ECIAI1_RS20755, 585034.5.2063_15.peg, ECIAI1_RS10565, WP_001317939.1, 585034.5.2065_11_8.peg, 585034.5.2064_9.peg, 585034.5.2066_7.peg, WP_000115948.1, WP_001075690.1, WP_000153502.1, WP_000183978.1, ECIAI1_RS01270, ECIAI1_RS09255, 585034.5.2069_5_4.peg, 585034.5.2067_6.peg